Generated from BioCyc Pathway/Genome Database (SystemsBioinformatics/pub-data): stearate biosynthesis II (bacteria and plants)
Organism: Lactiplantibacillus plantarum WCFS1
6 reactions and 2 genes.

- a palmitoyl-[acp] + malonyl-CoA + H+ => a 3-oxooctadecanoyl-[acp] + CO2 + CoA in the CCO-CYTOSOL. Hexadecanoyl-[acyl-carrier-protein]:malonyl-[acyl-carrier-protein]  C-acyltransferase (EC 2.3.1.41), no gene assigned. BIOCYC: RXN-9632
- a 3-oxooctadecanoyl-[acp] + NADPH + H+ => a (3R)-3-hydroxyoctadecanoyl-[acp] + NADP+ in the CCO-CYTOSOL. 3-oxo-stearoyl-[acyl-carrier protein] reductase (EC 1.1.1.100, 2.3.1.86), encoded by (lp_2764) or (lp_1674). BIOCYC: RXN-9633
- a (3R)-3-hydroxyoctadecanoyl-[acp] => a (2E)-octadec-2-enoyl-[acp] + H2O in the CCO-CYTOSOL. 3-hydroxystearoyl-[acyl-carrier protein] dehydratase (EC 2.3.1.86, 4.2.1.59), no gene assigned. BIOCYC: RXN-9634
- a (2E)-octadec-2-enoyl-[acp] + NADH + H+ => a stearoyl-[acp] + NAD+ in the CCO-CYTOSOL. rxn07579 (EC 1.3.1.9), no gene assigned. BIOCYC: RXN-9635
- a stearoyl-[acp] + H2O => stearate + a soluble [acyl-carrier protein] + H+ in the CCO-CYTOSOL. fatty-acyl-ACP hydrolase (EC 3.1.2.14), no gene assigned. BIOCYC: RXN-9548
- stearate + CoA + ATP => stearoyl-CoA + diphosphate + AMP in the CCO-CYTOSOL. fatty-acid--CoA ligase (octadecanoate) (EC 6.2.1.3), no gene assigned. BIOCYC: RXN-16380